A KEGG organism pathway
Organism: Mycobacterium canettii CIPT 140010059 (Prokaryotes > Bacteria > Actinomycetota > Mycobacterium)
Derived from the reference map by orthology, which does not show that the pathway is active here.
Only part of this genome's gene assignments is listed here.

## Reaction sequence 1
(1) Acetyl-CoA <=> Acetyl phosphate. Acetyl-CoA + Orthophosphate <=> CoA + Acetyl phosphate (R00230, EC 2.3.1.8). Catalysed by phosphate acetyltransferase: pta (MCAN_04061).
(2) Acetyl phosphate <=> Acetate. ATP + Acetate <=> ADP + Acetyl phosphate (R00315, EC 2.7.2.1). Catalysed by acetate kinase: ackA (MCAN_04071).

## Further reactions
* L-Cysteate => Taurine. L-Cysteate <=> Taurine + CO2 (R01682, EC 4.1.1.15). Catalysed by glutamate decarboxylase: gadB (MCAN_34491).
* L-Glutamate => 2-Oxoglutarate. L-Glutamate + NAD+ + H2O <=> 2-Oxoglutarate + Ammonia + NADH + H+ (R00243, EC 1.4.1.2). Catalysed by glutamate dehydrogenase: gdh (MCAN_25151).
* Taurine => 5-L-Glutamyl-taurine. (5-L-Glutamyl)-peptide + Taurine <=> Peptide + 5-L-Glutamyl-taurine (R01687, EC 2.3.2.2). Catalysed by gamma-glutamyltranspeptidase / glutathione hydrolase: ggtA (MCAN_07771), ggtB (MCAN_24261).
* L-Alanine <=> Pyruvate. L-Alanine + NAD+ + H2O <=> Pyruvate + Ammonia + NADH + H+ (R00396, EC 1.4.1.1). Catalysed by alanine dehydrogenase: ald (MCAN_28081).
* 3-Sulfino-L-alanine => Hypotaurine. 3-Sulfino-L-alanine <=> Hypotaurine + CO2 (R02466, EC 4.1.1.15). Catalysed by glutamate decarboxylase: gadB.

The pathway described above: Taurine and hypotaurine metabolism - Mycobacterium canettii CIPT 140010059
KEGG pathway mce00430
Class: Metabolism > Metabolism of other amino acids

## Modules complete in this genome
* Phosphate acetyltransferase-acetate kinase pathway, acetyl-CoA => acetate (M00579)
